Purine and Pyrimidine Biosynthesis in an organism or community that the file does not name
Subsystem of SRR9205697.asm1 (Gibbons-Lab/2021_microbiome_course_data), a genome-scale metabolic model of an organism or community that the file does not name. It holds 28 reactions and 28 genes.
The model file names no subsystems; reactions are grouped by the subsystem or pathway that their identifiers have in BiGG, VMH, KEGG or MetaCyc, so a group may be only a fragment of its pathway.

1. Adenylosuccinate synthase (ADSS), EC 6.3.4.4
   L-Aspartate + GTP + IMP → N6-(1,2-Dicarboxyethyl)-AMP + GDP + 2 H+ + Phosphate  (cytosol)
   Genes: k141_45_111

2. Adenylsuccinate lyase (ADSL1r), EC 4.3.2.2
   N6-(1,2-Dicarboxyethyl)-AMP ⇌ AMP + Fumarate  (cytosol)
   Genes: k141_18_489

3. Adenylosuccinate lyase (ADSL2r), EC 4.3.2.2
   (S)-2-[5-Amino-1-(5-phospho-D-ribosyl)imidazole-4-carboxamido]succinate ⇌ 5-Amino-1-(5-Phospho-D-ribosyl)imidazole-4-carboxamide + Fumarate  (cytosol)
   Genes: k141_18_489

4. Phosphoribosylaminoimidazolecarboxamide formyltransferase (AICART), EC 2.1.2.3
   10-Formyltetrahydrofolate + 5-Amino-1-(5-Phospho-D-ribosyl)imidazole-4-carboxamide ⇌ 5-Formamido-1-(5-phospho-D-ribosyl)imidazole-4-carboxamide + 5,6,7,8-Tetrahydrofolate  (cytosol)
   Genes: k141_8_20

5. IMP cyclohydrolase (IMPC), EC 2.1.2.3, 3.5.4.10
   H2O + IMP ⇌ 5-Formamido-1-(5-phospho-D-ribosyl)imidazole-4-carboxamide  (cytosol)
   Genes: k141_8_20

6. Phosphoribosylglycinamide formyltransferase (GARFT), EC 2.1.2.2
   10-Formyltetrahydrofolate + N1-(5-Phospho-D-ribosyl)glycinamide ⇌ N2-Formyl-N1-(5-phospho-D-ribosyl)glycinamide + H+ + 5,6,7,8-Tetrahydrofolate  (cytosol)
   Genes: k141_29_37 or k141_8_19 or k141_8_21

7. Phosphoribosylformylglycinamidine synthase (PRFGS), EC 6.3.5.3
   ATP + N2-Formyl-N1-(5-phospho-D-ribosyl)glycinamide + L-Glutamine + H2O → ADP + 2-(Formamido)-N1-(5-phospho-D-ribosyl)acetamidine + L-Glutamate + 2 H+ + Phosphate  (cytosol)
   Genes: k141_8_15

8. Phosphoribosylaminoimidazole synthase (PRAIS), EC 6.3.3.1
   ATP + 2-(Formamido)-N1-(5-phospho-D-ribosyl)acetamidine → ADP + 5-amino-1-(5-phospho-D-ribosyl)imidazole + H+ + Phosphate  (cytosol)
   Genes: k141_8_18 or k141_8_21

9. Phosphoribosylaminoimidazole carboxylase (AIRC2), EC 6.3.4.18
   5-amino-1-(5-phospho-D-ribosyl)imidazole + ATP + Bicarbonate → 5-phosphoribosyl-5-carboxyaminoimidazole + ADP + H+ + Phosphate  (cytosol)
   Genes: k141_8_13 or k141_8_14

10. Phosphoribosylaminoimidazole carboxylase (mutase rxn) (AIRC3), EC 5.4.99.18
   5-amino-1-(5-phospho-D-ribosyl)imidazole-4-carboxylate ⇌ 5-phosphoribosyl-5-carboxyaminoimidazole  (cytosol)
   Genes: k141_8_13

11. Fumarate dependent DHORD (DHORDfum), EC 1.3.98.1
   (S)-Dihydroorotate + Fumarate → Orotate + Succinate  (cytosol)
   Genes: k141_6_185 or k141_6_19 or k141_6_43

12. Orotate phosphoribosyltransferase (ORPT), EC 2.4.2.10
   Orotidine 5'-phosphate + Diphosphate ⇌ Orotate + 5-Phospho-alpha-D-ribose 1-diphosphate  (cytosol)
   Genes: k141_6_189

13. Glutamine phosphoribosyldiphosphate amidotransferase (GLUPRT), EC 2.4.2.14
   L-Glutamine + H2O + 5-Phospho-alpha-D-ribose 1-diphosphate → L-Glutamate + Diphosphate + 5-Phospho-beta-D-ribosylamine  (cytosol)
   Genes: k141_8_17

14. Phosphoribosylglycinamide synthase (PRAGSr), EC 6.3.4.13
   ATP + Glycine + 5-Phospho-beta-D-ribosylamine ⇌ ADP + N1-(5-Phospho-D-ribosyl)glycinamide + H+ + Phosphate  (cytosol)
   Genes: k141_8_18 or k141_8_21

15. GAR transformylase-T (GART), EC 2.1.2.-
   ATP + Formate + N1-(5-Phospho-D-ribosyl)glycinamide → ADP + N2-Formyl-N1-(5-phospho-D-ribosyl)glycinamide + H+ + Phosphate  (cytosol)
   Genes: k141_29_37 or k141_8_19

16. Aspartate carbamoyltransferase (ASPCT), EC 2.1.3.2
   L-Aspartate + Carbamoyl phosphate → N-Carbamoyl-L-aspartate + H+ + Phosphate  (cytosol)
   Genes: k141_6_183 or k141_6_190 or (k141_6_181 and k141_6_190)

17. Dihydroorotase (DHORTS), EC 3.5.2.3
   (S)-Dihydroorotate + H2O ⇌ N-Carbamoyl-L-aspartate + H+  (cytosol)
   Genes: k141_6_181 or k141_6_190

18. CTP synthase (glutamine) (CTPS2), EC 6.3.4.2
   ATP + L-Glutamine + H2O + UTP → ADP + CTP + L-Glutamate + 2 H+ + Phosphate  (cytosol)
   Genes: k141_5_67

19. Dihydoorotic acid dehydrogenase (quinone8) (DHORD2)
   (S)-Dihydroorotate + Ubiquinone-8 → Orotate + Ubiquinol-8  (cytosol)
   Genes: k141_6_184 or k141_6_43 or (k141_6_184 and k141_6_185)

20. Dihydroorotic acid (menaquinone-8) (DHORD5)
   (S)-Dihydroorotate + Menaquinone 8 → Menaquinol 8 + Orotate  (cytosol)
   Genes: k141_6_43 or (k141_6_184 and k141_6_185)

21. Dihydoorotic acid dehydrogenase  irreversible (DHORDi), EC 1.3.99.11
   (S)-Dihydroorotate + O2 → Hydrogen peroxide + Orotate  (cytosol)
   Genes: k141_6_43 or (k141_6_184 and k141_6_185)

22. IMP dehydrogenase (IMPD), EC 1.1.1.205
   H2O + IMP + Nicotinamide adenine dinucleotide → H+ + Nicotinamide adenine dinucleotide - reduced + Xanthosine 5'-phosphate  (cytosol)
   Genes: k141_65_18

23. GMP synthase (GMPS), EC 6.3.5.2
   ATP + Ammonium + Xanthosine 5'-phosphate → AMP + GMP + 2 H+ + Diphosphate  (cytosol)
   Genes: k141_65_19

24. Guanylate kinase  GMPdATP (GK2), EC 2.7.4.8
   DATP + GMP ⇌ DADP + GDP  (cytosol)
   Genes: k141_59_161

25. GMP synthase (GMPS2), EC 6.3.5.2
   ATP + L-Glutamine + H2O + Xanthosine 5'-phosphate → AMP + L-Glutamate + GMP + 2 H+ + Diphosphate  (cytosol)
   Genes: k141_65_19

26. Orotidine-5'-phosphate decarboxylase (OMPDC), EC 4.1.1.23
   H+ + Orotidine 5'-phosphate → CO2 + UMP  (cytosol)
   Genes: k141_6_186

27. Phosphoribosylaminoimidazolesuccinocarboxamide synthase (PRASCSi), EC 6.3.2.6
   5-amino-1-(5-phospho-D-ribosyl)imidazole-4-carboxylate + L-Aspartate + ATP → (S)-2-[5-Amino-1-(5-phospho-D-ribosyl)imidazole-4-carboxamido]succinate + ADP + H+ + Phosphate  (cytosol)
   Genes: k141_8_16

28. YUMP synthetase (YUMPS)
   Alpha-D-Ribose 5-phosphate + Uracil ⇌ H2O + Pseudouridine 5 phosphate  (cytosol)
   Genes: k141_33_103 or k141_45_104 or (k141_18_16 and k141_45_104)